Bradyrhizobium japonicum USDA 110 SEED model (ModelSEED/ProjectNotebooks): De Novo Purine Biosynthesis
Organism: Bradyrhizobium diazoefficiens USDA 110
11 reactions and 15 genes.

1. ATP:D-ribose-5-phosphate pyrophosphotransferase (rxn00770), EC 2.7.6.1
   ATP + ribose-5-phosphate ⇌ AMP + PRPP  (cytosol)
   Genes: peg.3116 or peg.7448

2. 5-Phosphoribosylamine:pyrophosphate phosphoribosyltransferase (rxn00790), EC 2.4.2.14
   H2O + L-Glutamine + PRPP → PPi + L-Glutamate + 5-Phosphoribosylamine  (cytosol)
   Genes: peg.4060

3. 5-Phospho-D-ribosylamine:glycine ligase (ADP-forming) (rxn02895), EC 6.3.4.13
   ATP + Glycine + 5-Phosphoribosylamine → ADP + Phosphate + H+ + GAR  (cytosol)
   Genes: peg.7498

4. 10-Formyltetrahydrofolate:5'-phosphoribosylglycinamide (rxn03004), EC 2.1.2.2
   10-Formyltetrahydrofolate + GAR ⇌ H+ + Tetrahydrofolate + N-Formyl-GAR  (cytosol)
   Genes: peg.4126

5. 10-Formyltetrahydrofolate:5'-phosphoribosyl-5-amino-4- (rxn03137), EC 2.1.2.3
   10-Formyltetrahydrofolate + AICAR ⇌ Tetrahydrofolate + FAICAR  (cytosol)
   Genes: peg.581

6. IMP 1,2-hydrolase (decyclizing) (rxn00832), EC 3.5.4.10
   H2O + IMP ⇌ FAICAR  (cytosol)
   Genes: peg.581

7. 5'-Phosphoribosylformylglycinamide:L-glutamine amido-ligase (rxn03084), EC 6.3.5.3
   H2O + ATP + L-Glutamine + N-Formyl-GAR → ADP + Phosphate + L-Glutamate + H+ + 5'-Phosphoribosylformylglycinamidine  (cytosol)
   Genes: peg.5719 and peg.5723 and peg.5728

8. 2-(Formamido)-N1-(5-phosphoribosyl)acetamidine cyclo-ligase (rxn02937), EC 6.3.3.1
   ATP + 5'-Phosphoribosylformylglycinamidine ⇌ ADP + Phosphate + H+ + AIR  (cytosol)
   Genes: peg.4125

9. 1-(5-Phospho-D-ribosyl)-5-amino-4-imidazolecarboxylate carboxy-lyase (rxn02938), EC 4.1.1.21
   H+ + 5'-Phosphoribosyl-4-carboxy-5-aminoimidazole → CO2 + AIR  (cytosol)
   Genes: peg.7114 and peg.7115

10. 1-(5-Phosphoribosyl)-5-amino-4-carboxyimidazole:L-aspartate ligase (rxn03147), EC 6.3.2.6
   ATP + L-Aspartate + 5'-Phosphoribosyl-4-carboxy-5-aminoimidazole → ADP + Phosphate + 2 H+ + SAICAR  (cytosol)
   Genes: peg.5729 or peg.812

11. 1-(5'-Phosphoribosyl)-5-amino-4-(N-succinocarboxamide)-imidazole (rxn03136), EC 4.3.2.2
   SAICAR ⇌ Fumarate + AICAR  (cytosol)
   Genes: peg.5690

Genes: peg.5719, peg.5723, peg.5728, peg.4125, peg.4060, peg.3116, peg.7448, peg.581, peg.7114, peg.7115, peg.4126, peg.7498, peg.5690, peg.5729, peg.812